D-Amino acid metabolism - Chlamydia trachomatis L2b/Ams4
KEGG pathway ctls00470
Organism: Chlamydia trachomatis L2b/Ams4 (Prokaryotes > Bacteria > Chlamydiota > Chlamydia)
Projected from a reference pathway through KEGG orthologs, so not all of it need apply to this organism.
Class: Metabolism > Metabolism of other amino acids

Reactions:
  D-Alanine => D-Alanyl-D-alanine. ATP + 2 D-Alanine <=> ADP + Orthophosphate + D-Alanyl-D-alanine (R01150, EC 6.3.2.4). Catalysed by D-alanine-D-alanine ligase: L2BAMS4_00810.
  D-Glutamate => UDP-N-acetylmuramoyl-L-alanyl-D-glutamate. ATP + UDP-N-acetylmuramoyl-L-alanine + D-Glutamate <=> ADP + Orthophosphate + UDP-N-acetylmuramoyl-L-alanyl-D-glutamate (R02783, EC 6.3.2.9). Catalysed by UDP-N-acetylmuramoylalanine--D-glutamate ligase: L2BAMS4_00806.
  LL-2,6-Diaminoheptanedioate <=> meso-2,6-Diaminoheptanedioate (R02735, EC 5.1.1.7). Catalysed by diaminopimelate epimerase: L2BAMS4_00449.
